Ochrobactrum_SEED_model (davidarturolr/BCOM4102): Valine, leucine and isoleucine degradation
Organism: an organism or community that the file does not name
16 reactions and 12 genes.
The model file names no subsystems; reactions are grouped by the subsystem or pathway that their identifiers have in BiGG, VMH, KEGG or MetaCyc, so a group may be only a fragment of its pathway.

- NAD + 2-methyl-3-hydroxy-butyryl-CoA <=> NADH + H+ + 2-Methylacetoacetyl-CoA in the cytosol_0. (2S,3S)-3-hydroxy-2-methylbutanoyl-CoA:NAD+ oxidoreductase (EC 1.1.1.178, 1.1.1.35), encoded by ((fig|6666666.757263.peg.43 or fig|6666666.757263.peg.1170 or fig|6666666.757263.peg.240 or fig|6666666.757263.peg.1469) and fig|6666666.757263.peg.1469) or (fig|6666666.757263.peg.43 or fig|6666666.757263.peg.1170 or fig|6666666.757263.peg.240 or fig|6666666.757263.peg.1469).
- Acetyl-CoA + Propionyl-CoA <=> CoA + 2-Methylacetoacetyl-CoA in the cytosol_0. acetyl CoA propanoyl CoA 2 C acetyltransferase (EC 2.3.1.16, 2.3.1.9), encoded by fig|6666666.757263.peg.1470 or fig|6666666.757263.peg.1171.
- Dihydrolipoamide + Isobutyryl-CoA <=> CoA + S-(2-Methylpropionyl)-dihydrolipoamide in the cytosol_0. 2 methylpropanoyl CoA enzyme N6 dihydrolipoyllysine S 2 methylpropanoyltransferase (EC 2.3.1.168), encoded by fig|6666666.757263.peg.995.
- Lipoamide + 2-Methyl-1-hydroxypropyl-TPP <=> TPP + S-(2-Methylpropionyl)-dihydrolipoamide in the cytosol_0. rxn07431 (EC 1.2.4.4), encoded by fig|6666666.757263.peg.993 and fig|6666666.757263.peg.994.
- TPP + H+ + 3MOP => CO2 + 2-Methyl-1-hydroxybutyl-TPP in the cytosol_0. rxn07434 (EC 1.2.4.4), encoded by fig|6666666.757263.peg.994 and fig|6666666.757263.peg.993.
- Lipoamide + 2-Methyl-1-hydroxybutyl-TPP <=> TPP + S-(2-Methylbutanoyl)-dihydrolipoamide-E in the cytosol_0. rxn07435 (EC 1.2.4.4), encoded by fig|6666666.757263.peg.993 and fig|6666666.757263.peg.994.
- Lipoamide + 3-Methyl-1-hydroxybutyl-TPP <=> TPP + S-(3-Methylbutanoyl)-dihydrolipoamide-E in the cytosol_0. rxn07433 (EC 1.2.4.4), encoded by fig|6666666.757263.peg.994 and fig|6666666.757263.peg.993.
- TPP + H+ + 3-Methyl-2-oxobutanoate => CO2 + 2-Methyl-1-hydroxypropyl-TPP in the cytosol_0. rxn07430 (EC 1.2.4.4), encoded by fig|6666666.757263.peg.994 and fig|6666666.757263.peg.993.
- TPP + H+ + 4MOP => CO2 + 3-Methyl-1-hydroxybutyl-TPP in the cytosol_0. rxn07432 (EC 1.2.4.4), encoded by fig|6666666.757263.peg.994 and fig|6666666.757263.peg.993.
- Dihydrolipoamide + Isovaleryl-CoA <=> CoA + S-(3-Methylbutanoyl)-dihydrolipoamide-E in the cytosol_0. 3 methylbutanoyl CoA enzyme N6 dihydrolipoyllysine S 3 methylbutanoyltransferase (EC 2.3.1.168), encoded by fig|6666666.757263.peg.995.
- Dihydrolipoamide + 2-Methylbutyryl-CoA <=> CoA + S-(2-Methylbutanoyl)-dihydrolipoamide-E in the cytosol_0. S 2 methylbutanoyl CoA enzyme N6 dihydrolipoyllysine S 2 methylbutanoyltransferase (EC 2.3.1.168), encoded by fig|6666666.757263.peg.995.
- 2-Oxoglutarate + L-Isoleucine <=> L-Glutamate + 3MOP in the cytosol_0. L-Isoleucine:2-oxoglutarate aminotransferase (EC 2.6.1.42), encoded by fig|6666666.757263.peg.1266.
- 2-Oxoglutarate + L-Valine <=> L-Glutamate + 3-Methyl-2-oxobutanoate in the cytosol_0. L-Valine:2-oxoglutarate aminotransferase (EC 2.6.1.42, 2.6.1.6), encoded by fig|6666666.757263.peg.1266.
- 2-Oxoglutarate + L-Leucine <=> L-Glutamate + 4MOP in the cytosol_0. L-Leucine:2-oxoglutarate aminotransferase (EC 2.6.1.42, 2.6.1.6, 2.6.1.67), encoded by fig|6666666.757263.peg.1266.
- H2O + Methacrylyl-CoA <=> (S)-3-Hydroxyisobutyryl-CoA in the cytosol_0. (S)-3-Hydroxyisobutyryl-CoA hydro-lyase (EC 4.2.1.17), encoded by fig|6666666.757263.peg.240 or fig|6666666.757263.peg.52 or fig|6666666.757263.peg.237 or fig|6666666.757263.peg.43.
- 2-methyl-3-hydroxy-butyryl-CoA <=> H2O + Tiglyl-CoA in the cytosol_0. (2S,3S)-3-Hydroxy-2-methylbutanoyl-CoA hydro-liase (EC 4.2.1.17), encoded by (fig|6666666.757263.peg.43 or fig|6666666.757263.peg.237 or fig|6666666.757263.peg.52 or fig|6666666.757263.peg.240) or fig|6666666.757263.peg.1469.